Unassigned in Staphylococcus epidermidis NIHLM049
Subsystem of AGORA2 Staphylococcus epidermidis NIHLM049, a genome-scale metabolic model of Staphylococcus epidermidis NIHLM049, version 2.01. It holds 4 reactions and 7 genes.

- H+ + Oxaloacetate -> CO2 + Pyruvate in the cytosol. Oxaloacetate Decarboxylase (EC 1.1.1.38, 1.1.1.40, 4.1.1.-, 4.1.1.3), encoded by mvaD [WP_001832151.1] or HMPREF9987_RS08865.
- ATP + D-glycerate -> 3-Phospho-D-glycerate + ADP + H+ in the cytosol. ATP:(R)-Glycerate 3-Phosphotransferase Ec:2.7.1.31, encoded by WP_002456129.1 or WP_002470186.1 or HMPREF9987_RS01950 or HMPREF9987_RS08015.
- Isocitrate + NADP+ <-> oxalatosuccinate(3-) + H+ + NADPH in the cytosol. Isocitrate:NADP+ Oxidoreductase (Decarboxylating) Ec:1.1.1.42, encoded by HMPREF9987_RS03745.
- oxalatosuccinate(3-) + H+ -> 2-Oxoglutarate + CO2 in the cytosol. Oxalosuccinate:NADP+ Oxidoreductase (Decarboxylating) Ec:1.1.1.42, encoded by HMPREF9987_RS03745.

Genes: mvaD, HMPREF9987_RS08865, HMPREF9987_RS03745, WP_002456129.1, WP_002470186.1, HMPREF9987_RS01950, HMPREF9987_RS08015